NAD metabolism in Fusobacterium mortiferum ATCC 9817
Subsystem of AGORA 1.03 Fusobacterium mortiferum ATCC 9817, a genome-scale metabolic model of Fusobacterium mortiferum ATCC 9817. It holds 16 reactions and 12 genes.

reaction | equation | compartment | EC | gene rule | PMID
ASPO1: L-aspartate oxidase | L-aspartate(1-) + Water + O2 => Hydrogen peroxide + Ammonium + Oxaloacetate | cytosol | 1.4.3.16, 1.4.3.2 | 469616.3.peg.2222 or 469616.3.peg.72 | -
ASPO5: L-aspartate oxidase | L-aspartate(1-) + Fumarate => proton + Iminoaspartate + Succinate | cytosol | 1.5.99 | - | -
QULNS: quinolinate synthase | Dihydroxyacetone phosphate + Iminoaspartate => 2 Water + hydrogenphosphate + quinolinate(2-) | cytosol | 2.5.1.72 | 469616.3.peg.71 | -
NNDPR: Nicotinate-Nucleotide Diphosphorylase (Carboxylating) | 2 proton + 5-Phospho-alpha-D-ribose 1-diphosphate + quinolinate(2-) => carbon dioxide + Nicotinate D-ribonucleotide + Diphosphate | cytosol | 2.4.2.19 | 469616.3.peg.73 | -
NNATr: Nicotinate-Nucleotide Adenylyltransferase | ATP + proton + Nicotinate D-ribonucleotide => Deamino-NAD+ + Diphosphate | cytosol | 2.7.7.1, 2.7.7.18 | 469616.3.peg.1324 | -
NADS1: NAD synthase (nh3) | ATP + Deamino-NAD+ + Ammonium => AMP + proton + Nicotinamide adenine dinucleotide + Diphosphate | cytosol | 6.3.1.5, 6.3.5.1 | 469616.3.peg.536 | -
NADS2: NAD Synthase (Glutamine-Hydrolysing) | ATP + Deamino-NAD+ + L-glutamine + Water => AMP + L-glutamate(1-) + proton + Nicotinamide adenine dinucleotide + Diphosphate | cytosol | 6.3.5.1 | 469616.3.peg.2343 | -
NNDMBRT: Nicotinate-nucleotide dimethylbenzimidazole phosphoribosyltransferase | 5,6-Dimethylbenzimidazole + Nicotinate D-ribonucleotide => N1-(5-Phospho-alpha-D-ribosyl)-5,6-dimethylbenzimidazole + proton + Nicotinate | cytosol | 2.4.2.21 | 469616.3.peg.1333 | -
NAPRT: NAPRTase | proton + Nicotinate + 5-Phospho-alpha-D-ribose 1-diphosphate => Nicotinate D-ribonucleotide + Diphosphate | cytosol | 2.4.2.11 | 469616.3.peg.1122 | -
NP1_r: nucleotide phosphatase | proton + Nicotinate + alpha-D-Ribose 1-phosphate <=> Nicotinate D-ribonucleoside + hydrogenphosphate | cytosol | 2.4.2.1 | 469616.3.peg.394 | -
ASPO6: L-aspartate oxidase | L-aspartate(1-) + O2 => Hydrogen peroxide + proton + Iminoaspartate | cytosol | 1.4.3.16 | 469616.3.peg.2222 or 469616.3.peg.72 | -
ASPO7: L-aspartate oxidase | L-aspartate(1-) + FMN => Reduced FMN + proton + Iminoaspartate | cytosol | - | 469616.3.peg.2222 or 469616.3.peg.72 | -
NADK: NAD Kinase | ATP + Nicotinamide adenine dinucleotide => ADP + proton + Nicotinamide adenine dinucleotide phosphate | cytosol | 2.7.1.23 | 469616.3.peg.321 | -
NADK2: NAD kinase (dTTP) | dTTP + Nicotinamide adenine dinucleotide => dTDP + proton + Nicotinamide adenine dinucleotide phosphate | cytosol | 2.7.1.23 | 469616.3.peg.321 | -
PNP: Purine-Nucleoside Phosphorylase | hydrogenphosphate + N-Ribosylnicotinamide <=> proton + Nicotinamide + alpha-D-Ribose 1-phosphate | cytosol | 2.4.2, 2.4.2.1 | 469616.3.peg.394 | -
NNAM: nicotinamidase | Water + Nicotinamide => Nicotinate + Ammonium | cytosol | 3.5.1.19 | 469616.3.peg.2404 | -

Genes: 469616.3.peg.2222, 469616.3.peg.72, 469616.3.peg.321, 469616.3.peg.536, 469616.3.peg.2343, 469616.3.peg.1122, 469616.3.peg.2404, 469616.3.peg.1324, 469616.3.peg.1333, 469616.3.peg.73, 469616.3.peg.394, 469616.3.peg.71